blankName (saracardoso/Metabolic_Models): Glycosphingolipid biosynthesis-lacto and neolacto series
Organism: Homo sapiens
40 reactions and 25 genes.

- LacCer pool + UDP-N-acetylglucosamine => H+ + lc3Cer + UDP in the cytosol. MAR00859 (EC 2.4.1.206), encoded by B3GNT5.
- lc3Cer + UDP-galactose => H+ + lc4Cer + UDP in the cytosol. MAR00860 (EC 2.4.1.86), encoded by B3GALT2 or B3GALT1 or B3GALT5. Closed in the default model.
- GDP-L-fucose + lc4Cer => GDP + H+ + IV2Fuc-Lc4Cer in the cytosol. MAR00864 (EC 2.4.1.69), encoded by FUT1 or FUT2. Closed in the default model.
- IV2Fuc-Lc4Cer + UDP-N-acetyl-D-galactosamine => H+ + type I A glycolipid + UDP in the cytosol. MAR00867 (EC 2.4.1.40), encoded by ABO. Closed in the default model.
- GDP-L-fucose + type I A glycolipid => fucacgalfucgalacglcgalgluside heparan sulfate + GDP + H+ in the cytosol. MAR00870 (EC 2.4.1.65), encoded by FUT5 or FUT6 or FUT3. Closed in the default model.
- IV2Fuc-Lc4Cer + UDP-galactose => H+ + type I B glycolipid + UDP in the cytosol. MAR00868 (EC 2.4.1.37), encoded by ABO. Closed in the default model.
- lc4Cer + UDP-galactose => G00038 + H+ + UDP in the cytosol. MAR00865 (EC 2.4.1.87), encoded by GBGT1. Closed in the default model.
- G00038 + GDP-L-fucose => GDP + H+ + type I B glycolipid in the cytosol. MAR00866 (EC 2.4.1.69), encoded by FUT1 or FUT2. Closed in the default model.
- lc3Cer + UDP-galactose => H+ + paragloboside + UDP in the cytosol. MAR00875 (EC 2.4.1.-), encoded by B4GALT1 or B4GALT2 or B4GALT4 or B4GALT3.
- CMP-N-acetylneuraminate + paragloboside => CMP + H+ + sialyl-3-paragloboside in the cytosol. MAR00876 (EC 2.4.99.10), encoded by ST3GAL6. Closed in the default model.
- CMP-N-acetylneuraminate + sialyl-3-paragloboside => 3,8-LD1 + CMP + H+ in the cytosol. MAR00877 (EC 2.4.99.8), encoded by ST8SIA1. Closed in the default model.
- GDP-L-fucose + sialyl-3-paragloboside => GDP + H+ + IV3NeuAc,III3Fuc-nLc4Cer in the cytosol. MAR00878 (EC 2.4.1.152, 2.4.1.-), encoded by FUT9 or FUT7 or FUT4. Closed in the default model.
- GDP-L-fucose + paragloboside => GDP + H+ + IV2Fuc-nLc4Cer in the cytosol. MAR00883 (EC 2.4.1.69), encoded by FUT1 or FUT2. Closed in the default model.
- IV2Fuc-nLc4Cer + UDP-N-acetyl-D-galactosamine => H+ + type II A antigen + UDP in the cytosol. MAR00884 (EC 2.4.1.40), encoded by ABO. Closed in the default model.
- type II A antigen + UDP-galactose => G00057 + H+ + UDP in the cytosol. MAR00885 (EC 2.4.1.-), no gene assigned. Closed in the default model.
- G00057 + GDP-L-fucose => GDP + H+ + type III H glycolipid in the cytosol. MAR00886 (EC 2.4.1.69), encoded by FUT1 or FUT2. Closed in the default model.
- type III H glycolipid + UDP-N-acetyl-D-galactosamine => H+ + type III A glycolipid + UDP in the cytosol. MAR00887 (EC 2.4.1.40), encoded by ABO. Closed in the default model.
- paragloboside + UDP-N-acetylglucosamine => H+ + nLc5Cer + UDP in the cytosol. MAR00889 (EC 2.4.1.149, 2.4.1.-), encoded by B3GNT2 or B4GAT1 or B3GNT4 or B3GNT3.
- nLc5Cer + UDP-galactose => H+ + nLc6Cer + UDP in the cytosol. MAR00890 (EC 2.4.1.-), encoded by B4GALT1 or B4GALT2 or B4GALT4 or B4GALT3.
- nLc6Cer + UDP-N-acetylglucosamine => H+ + nLc7Cer + UDP in the cytosol. MAR00891 (EC 2.4.1.149, 2.4.1.-), encoded by B3GNT2 or B4GAT1 or B3GNT4 or B3GNT3. Closed in the default model.
- nLc7Cer + UDP-galactose => H+ + nLc8Cer + UDP in the cytosol. MAR00892 (EC 2.4.1.-), encoded by B3GNT3. Closed in the default model.
- GDP-L-fucose + nLc8Cer => G00084 + GDP + H+ in the cytosol. MAR00893 (EC 2.4.1.152, 2.4.1.65, 2.4.1.-), encoded by FUT5 or FUT6 or FUT3 or FUT9 or FUT4. Closed in the default model.
- G00084 + GDP-L-fucose => G00085 + GDP + H+ in the cytosol. MAR00894 (EC 2.4.1.152, 2.4.1.65, 2.4.1.-), encoded by FUT5 or FUT6 or FUT3 or FUT9 or FUT4. Closed in the default model.
- G00085 + GDP-L-fucose => G00086 + GDP + H+ in the cytosol. MAR00895 (EC 2.4.1.152, 2.4.1.65, 2.4.1.-), encoded by FUT5 or FUT6 or FUT3 or FUT9 or FUT4. Closed in the default model.
- GDP-L-fucose + nLc6Cer => GDP + H+ + VI2Fuc-nLc6 in the cytosol. MAR00898 (EC 2.4.1.69), encoded by FUT1 or FUT2.
- GDP-L-fucose + VI2Fuc-nLc6 => G00081 + GDP + H+ in the cytosol. MAR00899 (EC 2.4.1.152, 2.4.1.65, 2.4.1.-), encoded by FUT5 or FUT6 or FUT3 or FUT9 or FUT4.
- G00081 + GDP-L-fucose => G00082 + GDP + H+ in the cytosol. MAR00900 (EC 2.4.1.152, 2.4.1.65, 2.4.1.-), encoded by FUT5 or FUT6 or FUT3 or FUT9 or FUT4.
- UDP-galactose + VI2Fuc-nLc6 => G00083 + H+ + UDP in the cytosol. MAR00901 (EC 2.4.1.37), encoded by ABO. Closed in the default model.
- UDP-N-acetyl-D-galactosamine + VI2Fuc-nLc6 => G00072 + H+ + UDP in the cytosol. MAR00902 (EC 2.4.1.40), encoded by ABO. Closed in the default model.
- G00072 + UDP-galactose => G00073 + H+ + UDP in the cytosol. MAR00903 (EC 2.4.1.-), no gene assigned. Closed in the default model.
- G00073 + GDP-L-fucose => G00074 + GDP + H+ in the cytosol. MAR00904 (EC 2.4.1.69), encoded by FUT1 or FUT2. Closed in the default model.
- G00074 + UDP-N-acetyl-D-galactosamine => H+ + type IIIAb + UDP in the cytosol. MAR00905 (EC 2.4.1.40), encoded by ABO. Closed in the default model.
- nLc6Cer + UDP-N-acetylglucosamine => G00077 + H+ + UDP in the cytosol. MAR00906 (EC 2.4.1.150), encoded by GCNT2. Closed in the default model.
- G00077 + UDP-galactose => H+ + iso-nLc8Cer + UDP in the cytosol. MAR00907 (EC 2.4.1.-), no gene assigned. Closed in the default model.
- GDP-L-fucose + iso-nLc8Cer => GDP + H+ + monofucosyllactoisooctaosylceramide in the cytosol. MAR00908 (EC 2.4.1.69), encoded by FUT1 or FUT2. Closed in the default model.
- GDP-L-fucose + monofucosyllactoisooctaosylceramide => G00079 + GDP + H+ in the cytosol. MAR00909 (EC 2.4.1.69), encoded by FUT1 or FUT2. Closed in the default model.
- CMP-N-acetylneuraminate + nLc6Cer => CMP + H+ + VI3NeuAc-nLc6Cer in the cytosol. MAR00910 (EC 2.4.99.10), encoded by ST3GAL6. Closed in the default model.
- GDP-L-fucose + nLc6Cer => GDP + H+ + III3Fuc-nLc6Cer in the cytosol. MAR00911 (EC 2.4.1.152, 2.4.1.65, 2.4.1.-), encoded by FUT5 or FUT6 or FUT3 or FUT9 or FUT4. Closed in the default model.
- G00040 + GDP + H+ => GDP-L-fucose + type I B glycolipid in the cytosol. MAR00873 (EC 2.4.1.65), encoded by FUT5 or FUT6 or FUT3. Closed in the default model.
- sphingosine + UDP-galactose <=> H+ + psychosine + UDP in the cytosol. MAR00912 (EC 2.4.1.23), no gene assigned.

Genes: B3GNT5, B3GALT2, B3GALT1, B3GALT5, FUT1, FUT2, GBGT1, ABO, FUT5, FUT6, FUT3, B4GALT1, B4GALT2, B4GALT4, B4GALT3, ST3GAL6, ST8SIA1, FUT9, FUT7, FUT4, B3GNT2, B4GAT1, B3GNT4, B3GNT3, GCNT2